Cardiolipin Biosynthesis CL(13:0/i-21:0/22:0/23:0) (SMP0273105)

Organism: Mus musculus
Category: Metabolite Pathway / Metabolic

Summary:
Cardiolipin (CL) is an important component of the inner mitochondrial membrane where it constitutes about 20% of the total lipid composition. It is essential for the optimal function of numerous enzymes that are involved in mitochondrial energy metabolism (Wikipedia). Cardiolipin biosynthesis occurs mainly in the mitochondria, but there also exists an alternative synthesis route for CDP-diacylglycerol that takes place in the endoplasmic reticulum. This second route may supplement this pathway. All membrane-localized enzymes are coloured dark green in the image. First, dihydroxyacetone phosphate (or glycerone phosphate) from glycolysis is used by the cytosolic enzyme glycerol-3-phosphate dehydrogenase [NAD(+)] to synthesize sn-glycerol 3-phosphate. Second, the mitochondrial outer membrane enzyme glycerol-3-phosphate acyltransferase esterifies an acyl-group to the sn-1 position of sn-glycerol 3-phosphate to form 1-acyl-sn-glycerol 3-phosphate (lysophosphatidic acid or LPA). Third, the enzyme 1-acyl-sn-glycerol-3-phosphate acyltransferase converts LPA into phosphatidic acid (PA or 1,2-diacyl-sn-glycerol 3-phosphate) by esterifying an acyl-group to the sn-2 position of the glycerol backbone. PA is then transferred to the inner mitochondrial membrane to continue cardiolipin synthesis. Fourth, magnesium-dependent phosphatidate cytidylyltransferase catalyzes the conversion of PA into CDP-diacylglycerol. Fifth, CDP-diacylglycerol--glycerol-3-phosphate 3-phosphatidyltransferase synthesizes phosphatidylglycerophosphate (PGP). Sixth, phosphatidylglycerophosphatase and protein-tyrosine phosphatase dephosphorylates PGP to form phosphatidylglycerol (PG). Last, cardiolipin synthase catalyzes the synthesis of cardiolipin by transferring a phosphatidyl group from a second CDP-diacylglycerol to PG. It requires a divalent metal cation cofactor.

References:
PMID 3027100, PMID 3755721, PMID 3015943, PMID 1721057, PMID 16682971, PMID 16141072